One subsystem of AGORA2 Escherichia coli KTE163, a genome-scale metabolic model of Escherichia coli KTE163, version 2.01: 37 reactions and 42 genes.

1. 2-Aryl-2-methylmalonate carboxy-lyase
   2-Aryl-2-methylmalonate + H+ <=> 2-Arylpropionate + CO2  (cytosol)
   Genes: WKG_RS10290 or WP_001283499.1

2. (S)-N-acetylphenylethylamine:H2O hydrolase
   H2O + N-Acetylphenylethylamine <=> Acetate + 2-phenylethanamine  (cytosol)
   Genes: WP_001329456.1

3. Cephalosporin-C acetylhdrolase
   Cephalosporin C + H2O <=> Acetate + Deacetylcephalosporin C + H+  (cytosol)
   Genes: WP_001296987.1

4. alcophosphamide:NAD+ oxidoreductase
   Aldophosphamide + H+ + NADH <=> Alcophosphamide + NAD+  (cytosol)
   Genes: WKG_RS04275 or WKG_RS16695 or WKG_RS15450 or WKG_RS21635 or WP_000737352.1 or WKG_RS00815 or WP_000855625.1

5. benzene-1,4-dicarboxylate, NADH:oxygen oxidoreductase
   1,4-Benzenedicarboxylic acid + H+ + NADH + O2 => (3S,4R)-3,4-Dihydroxycyclohexa-1,5-diene-1,4-dicarboxylate + NAD+  (cytosol)
   Genes: WP_001774579.1

6. 2-carboxybenzaldehyde dehydrogenase
   H2O + NAD+ + o-Formylbenzoic acid <=> 2 H+ + NADH + Phthalate  (cytosol)
   Genes: WP_001289162.1 or WKG_RS05040 or WP_000799956.1

7. Cyclohexylamine:oxygen oxidoreductase (deaminating)
   Cyclohexylamine + H2O + O2 => Cyclohexanone + Hydrogen peroxide + Ammonium  (cytosol)
   Genes: WKG_RS09325 or WP_001094499.1

8. (1-Hydroxycyclohexan-1-yl)acetyl-CoA cyclohexanone-lyase
   (1-Hydroxycyclohexan-1-yl)acetyl-CoA <=> Acetyl-CoA + Cyclohexanone + H+  (cytosol)
   Genes: WKG_RS21510 or WP_001013499.1

9. cis-3-Chloro-2-propene-1-ol:NAD+ oxidoreductase
   cis-3-Chloro-2-propene-1-ol + NAD+ <=> cis-3-Chloroallyl aldehyde + H+ + NADH  (cytosol)
   Genes: WKG_RS00815 or WP_000855625.1 or WKG_RS16695 or WKG_RS15450 or WKG_RS04275 or WP_000737352.1 or WKG_RS21635

10. Malonyl-CoA:3,4-dichloroaniline N-malonyltransferase
   3,4-Dichloroaniline + Malonyl-CoA <=> N-(3,4-Dichlorophenyl)-malonamate + CoA  (cytosol)
   Genes: WKG_RS15520 or WP_000187892.1

11. Dichloromethane chloride-lyase (chloride-hydrolysing)
   Dichloromethane + H2O <=> 2 Hydrochloric Acid + formaldehyde  (cytosol)
   Genes: WKG_RS03095 or WP_001774651.1 or WKG_RS06865

12. formaldehyde:NAD+ oxidoreductase (mycothiol-formylating)
   formaldehyde + Mycothiol + NAD+ <=> H+ + NADH + S-Formylmycothiol  (cytosol)
   Genes: WP_000799956.1 or WKG_RS05040 or WP_001289162.1

13. 5,6-dihydro-5-fluorouracil amidohydrolase
   5,6-Dihydro-5-fluorouracil + H2O <=> alpha-Fluoro-beta-ureidopropionic acid + H+  (cytosol)
   Genes: WKG_RS01355

14. 5-deoxy-5-fluorocytidine aminohydrolase
   5-Deoxy-5-fluorocytidine + H2O + H+ <=> 5-Deoxy-5-fluorouridine + Ammonium  (cytosol)
   Genes: WKG_RS20340

15. N-Formimino-L-aspartate iminohydrolase
   H2O + N-Formimino-L-aspartate <=> N-Formyl-L-aspartate + Ammonium  (cytosol)
   Genes: WKG_RS20405

16. ATP:5-fluorodeoxyuridine 5-phosphotransferase
   5-Fluorodeoxyuridine + ATP <=> 5-Fluorodeoxyuridine monophosphate + ADP  (cytosol)
   Genes: WP_001173673.1

17. ATP:5-fluorouridine 5-phosphotransferase
   5-Fluorouridine + ATP <=> 5-Fluorouridine monophosphate + ADP  (cytosol)
   Genes: WKG_RS08310 or WP_000808376.1

18. 5-fluorouridine monophosphate:diphosphate phospho-alpha-D-ribosyl-transferase
   5-Fluorouracil + H+ + 5-Phospho-alpha-D-ribose 1-diphosphate <=> 5-Fluorouridine monophosphate + Diphosphate  (cytosol)
   Genes: WKG_RS10530 or WP_000334220.1

19. ATP:guanidinoethyyl-methyl-phosphate phosphotransferase
   ATP + Guanidinoethyl methyl phosphate <=> ADP + H+ + N-Phosphoguanidinoethyl methyl phosphate  (cytosol)
   Genes: WP_000529576.1 or WKG_RS09695

20. 4-Hydroxybenzoylformate carboxy-lyase
   4-Hydroxybenzoylformate + H+ <=> 4-Hydroxybenzaldehyde (iJN746) + CO2  (cytosol)
   Genes: WKG_RS13235

21. Trichloroethanol:NAD+ Oxidoreductase, EC 1.1.1.1
   Chloral Hydrate + H+ + NADH => Trichloroethanol + H2O + NAD+  (cytosol)
   Genes: WKG_RS16695 or WKG_RS15450 or WKG_RS04275 or WKG_RS21635 or WP_000737352.1 or WKG_RS00815 or WP_000855625.1

22. 4-Hydroxymethylsalicylaldehyde: NAD+ Oxidoreductase
   2-Hydroxy-4-hydroxymethyl-benzaldehyde + H2O + NAD+ <=> 4-Hydroxymethylsalicylate + 2 H+ + NADH  (cytosol)
   Genes: WP_000799956.1 or WKG_RS05040 or WP_001289162.1

23. 1-Hydroxy-2-naphthaldehyde: NAD+ Oxidoreductase
   1-Hydroxy-2-naphthaldehyde + H2O + NAD+ <=> 1-Hydroxy-2-naphthoate + 2 H+ + NADH  (cytosol)
   Genes: WP_001289162.1 or WKG_RS05040 or WP_000799956.1

24. 2-hydroxy-6-oxocyclohexane-1-carbonyl-CoA hydrolase (decyclizing)
   6-Oxo-2-hydroxycyclohexane-1-carboxyl-CoA + H2O <=> 3-Hydroxypimelyl-CoA + H+  (cytosol)
   Genes: WP_000425460.1 or WKG_RS21495 or WKG_RS11295

25. 4-hydroxy-5-phenyltetrahydro-1,3-oxazin-2-one:NAD+ oxidoreductase
   4-Hydroxy-5-phenyltetrahydro-1,3-oxazin-2-one + NAD+ <=> 5-Phenyl-1,3-oxazinane-2,4-dione + H+ + NADH  (cytosol)
   Genes: WKG_RS16695 or WKG_RS15450 or WKG_RS04275 or WP_000737352.1 or WKG_RS21635 or WKG_RS00815 or WP_000855625.1

26. 3-Isopropylbut-3-enoyl-CoA thioesterase
   3-Isopropylbut-3-enoyl-CoA + H2O <=> 3-Isopropylbut-3-enoic acid + CoA + 2 H+  (cytosol)
   Genes: WP_000425460.1 or WKG_RS11295 or WKG_RS21495

27. 2-Ketocyclohexane-1-carboxyl-CoA Hydrolase
   2-Oxocyclohexane-1-carbonyl-CoA + H2O <=> 2 H+ + Pimeloyl-CoA  (cytosol)
   Genes: WP_000425460.1 or WKG_RS11295 or WKG_RS21495

28. ATP:5-methyldeoxycytidine-5-phosphate phosphotransferase
   ATP + Deoxy-5-methylcytidylate <=> 5-Methyldeoxycytidine diphosphate + ADP  (cytosol)
   Genes: WP_000224573.1

29. 3-Methylsalicylaldehyde: NAD+ Oxidoreductase
   H2O + 2-Hydroxy-3-methylbenzaldehyde + NAD+ <=> 3-Methylsalicylate + 2 H+ + NADH  (cytosol)
   Genes: WP_001289162.1 or WKG_RS05040 or WP_000799956.1

30. 1-Naphthaldehyde: NAD+ Oxidoreductase
   1-Naphthaldehyde + H2O + NAD+ <=> alpha-Naphthoic acid + 2 H+ + NADH  (cytosol)
   Genes: WP_001289162.1 or WKG_RS05040 or WP_000799956.1

31. 2-Naphthaldehyde: NAD+ Oxidoreductase
   2-Naphthaldehyde + H2O + NAD+ <=> beta-Naphthoic acid + 2 H+ + NADH  (cytosol)
   Genes: WP_001289162.1 or WKG_RS05040 or WP_000799956.1

32. Penicillin hydrolase
   H2O + Penicillin <=> H+ + Penicilloic acid  (cytosol)
   Genes: WKG_RS01355

33. Penicillin G Hydrolase
   H2O + Penicillin G => Benzylpenicilloic acid + H+  (cytosol)
   Genes: WKG_RS01355

34. 2-phenyl-1,3-propanediol monocarbamate:NAD+ oxidoreductase
   2-Phenyl-1,3-propanediol monocarbamate + NAD+ <=> 3-Carbamoyl-2-phenylpropionaldehyde + H+ + NADH  (cytosol)
   Genes: WP_000737352.1 or WKG_RS21635 or WKG_RS04275 or WKG_RS15450 or WKG_RS16695 or WP_000855625.1 or WKG_RS00815

35. trans-3-Chloro-2-propene-1-ol:NAD+ oxidoreductase
   NAD+ + trans-3-Chloro-2-propene-1-ol <=> H+ + NADH + trans-3-Chloroallyl aldehyde  (cytosol)
   Genes: WKG_RS16695 or WKG_RS15450 or WKG_RS04275 or WP_000737352.1 or WKG_RS21635 or WKG_RS00815 or WP_000855625.1

36. 6-thioinosine 5-monophosphate:NAD+ oxidoreductase
   6-Thioinosine 5-monophosphate + H2O + NAD+ <=> 6-Thioxanthine 5-monophosphate + H+ + NADH  (cytosol)
   Genes: WP_001299507.1

37. ATP:viomycin O-phosphotransferase
   ATP + Viomycin <=> ADP + H+ + O-Phosphoviomycin  (cytosol)
   Genes: WKG_RS01920 or WP_000002907.1

Subsystem: Xenobiotics metabolism